Model Exported from COBRA Toolbox (emilpaulitz/PCM): MetaCyc:NAD salvage (plants)
Organism: an organism or community that the file does not name
5 reactions and 36 genes.

1. nicotinamide ribonucleotide phosphohydrolase (R02323), EC 3.1.3.5
   H2O, water + Nicotinamide D-ribonucleotide -> Orthophosphate + Nicotinamide-beta-riboside  (chloroplast)
   Genes: lcl_NC_053045.1_prot_XP_003609880.1_6075
   Note: Evidence and GPR from Uniprot or BRENDA

2. nicotinamide amidohydrolase (R01268), EC 3.5.1.19
   H2O, water + H+, proton + Nicotinamide -> Ammonia + Nicotinate  (chloroplast)
   Genes: GRMZM2G022192_T01.CDS or GRMZM5G819320_T01.CDS or GRMZM2G022192_T03.CDS or GRMZM5G819320_T02.CDS or GRMZM2G022192_T02.CDS or GRMZM2G443495_T02.CDS or GRMZM2G053466_T07.CDS or GRMZM2G169087_T01.CDS or GRMZM2G117614_T01.CDS or GRMZM2G053466_T08.CDS or GRMZM2G117614_T04.CDS or GRMZM2G111309_T01.CDS or GRMZM2G053466_T04.CDS or GRMZM2G443495_T04.CDS or GRMZM2G443495_T05.CDS or GRMZM2G159542_T02.CDS or GRMZM2G117614_T03.CDS or GRMZM2G443495_T01.CDS or GRMZM2G053466_T03.CDS or GRMZM2G159542_T01.CDS or GRMZM2G053466_T01.CDS or GRMZM2G053466_T02.CDS or GRMZM2G103825_T01.CDS or GRMZM2G023023_T01.CDS or GRMZM2G053466_T06.CDS or GRMZM2G443495_T03.CDS or GRMZM2G117614_T02.CDS or GRMZM2G053466_T05.CDS
   Note: Evidence and GPR from Uniprot or BRENDA

3. 5-phospho-alpha-D-ribose 1-diphosphate:nicotinate ligase (ADP, diphosphate-forming) (R01724), EC 6.3.4.21
   H2O, water + Adenosine 5-triphosphate + 5-Phosphoribosyl 1-pyrophosphate + Nicotinate -> Adenosine 5-diphosphate + Orthophosphate + Diphosphate, Pyrophosphate + H+, proton + Nicotinic acid ribonucleotide  (chloroplast)
   Genes: Potri.007G045400 or Potri.005G139800
   Note: Evidence and GPR from Uniprot or BRENDA

4. ATP:nicotinamide-nucleotide adenylyltransferase (R03005), EC 2.7.7.1, 2.7.7.18
   Adenosine 5-triphosphate + H+, proton + Nicotinic acid ribonucleotide -> Diphosphate, Pyrophosphate + Deamino-NAD+  (chloroplast)
   Genes: Potri.005G032300 or Potri.013G021900 or Potri.T047200
   Note: Evidence and GPR from Uniprot or BRENDA

5. deamido-NAD+:L-glutamine amido-ligase (AMP-forming) (R00257), EC 6.3.5.1
   H2O, water + Adenosine 5-triphosphate + Glutamine + Deamino-NAD+ -> NAD+ + Diphosphate, Pyrophosphate + Adenosine 5-monophosphate + Glutamate + H+, proton  (chloroplast)
   Genes: Potri.003G143700 or Potri.001G087400
   Note: Evidence and GPR from Uniprot or BRENDA